Degradation of aromatic compounds - Pseudonaja textilis (eastern brown snake)
KEGG pathway ptex01220
Organism: Pseudonaja textilis (eastern brown snake) (Eukaryotes > Animals > Reptiles > Squamata)
Derived from the reference map by orthology, which does not show that the pathway is active here.
Class: Pathway map

Microorganisms are known to be capable of degrading diverse chemical substances including man-made chemicals in the environment that are mostly aromatic compounds. This diagram illustrates combination patterns of reaction modules for biodegradation of aromatic compounds, consisting of three main types of ring dihydroxylation modules, followed by meta- or ortho-cleavage modules, together with an optional preprocessing module for converting methyl group to carboxyl group on the aromatic ring.

## Reactions
epsilon-Caprolactone => 6-Hydroxyhexanoic acid. epsilon-Caprolactone + H2O <=> 6-Hydroxyhexanoic acid (R03751, EC 3.1.1.17). Catalysed by gluconolactonase: RGN (113440850).
6-Hydroxyhexanoic acid => Adipate semialdehyde. 6-Hydroxyhexanoic acid + NADP+ <=> Adipate semialdehyde + NADPH + H+ (R05231, EC 1.1.1.2). Catalysed by alcohol dehydrogenase (NADP+): AKR1A1 (113440605).
1-Hydroxymethylnaphthalene => 1-Naphthaldehyde. 1-Hydroxymethylnaphthalene + NAD+ <=> 1-Naphthaldehyde + NADH + H+ (R06917, EC 1.1.1.1). Catalysed by S-(hydroxymethyl)glutathione dehydrogenase / alcohol dehydrogenase: 113434838.
(2-Naphthyl)methanol => 2-Naphthaldehyde. (2-Naphthyl)methanol + NAD+ <=> 2-Naphthaldehyde + NADH + H+ (R06927, EC 1.1.1.1). Catalysed by S-(hydroxymethyl)glutathione dehydrogenase / alcohol dehydrogenase: 113434838.
